A KEGG organism pathway
Organism: Mycobacterium sp. EPa45 (Prokaryotes > Bacteria > Actinomycetota > Mycobacterium)
Projected from a reference pathway through KEGG orthologs, so not all of it need apply to this organism.

Reactions
- 3-Hydroxyanthranilate => Cinnavalininate. 2 3-Hydroxyanthranilate + 4 Oxygen <=> Cinnavalininate + 2 Superoxide + 2 Hydrogen peroxide + 2 H+ (R02670, EC 1.11.1.21, 1.11.1.6). Catalysed by catalase: AB431_27355, AB431_12780, AB431_08425; catalase-peroxidase: AB431_16210.
- Indole-3-acetaldehyde => Indole-3-acetate. Indole-3-acetaldehyde + NAD+ + H2O <=> Indole-3-acetate + NADH + H+ (R02678, EC 1.2.1.3). Catalysed by aldehyde dehydrogenase (NAD+): AB431_01340, AB431_25825, AB431_25960, AB431_23725, AB431_17305, AB431_24950, AB431_14095, AB431_09530, AB431_00640, AB431_16840, AB431_19150, AB431_21655, AB431_21915, AB431_01895, AB431_08160, AB431_14290.
- (Indol-3-yl)acetamide => Indole-3-acetate. (Indol-3-yl)acetamide + H2O <=> Indole-3-acetate + Ammonia (R03096, EC 3.5.1.4). Catalysed by amidase: AB431_19835, AB431_10880, AB431_16385, AB431_22780.
- 3-Indoleacetonitrile => (Indol-3-yl)acetamide. (Indol-3-yl)acetamide <=> 3-Indoleacetonitrile + H2O (R04020, EC 4.2.1.84). Catalysed by nitrile hydratase subunit alpha: AB431_20485, AB431_05955; nitrile hydratase subunit beta: AB431_05950, AB431_20480.
- 3-Hydroxykynurenamine => 4,8-Dihydroxyquinoline. 3-Hydroxykynurenamine + Oxygen <=> 4,8-Dihydroxyquinoline + Ammonia + Hydrogen peroxide (R04907, EC 1.4.3.4). Catalysed by monoamine oxidase: AB431_20565, AB431_27655, AB431_08650.
- 2-Oxoadipate => Glutaryl-CoA. 2-Oxoadipate + CoA + NAD+ <=> Glutaryl-CoA + CO2 + NADH + H+ (R01933, EC 1.2.1.-). Catalysed by dihydrolipoyl dehydrogenase: AB431_03635.
- Glutaryl-CoA => Crotonoyl-CoA. Glutaryl-CoA + Electron-transferring flavoprotein <=> Crotonoyl-CoA + Reduced electron-transferring flavoprotein + CO2 (R02488, EC 1.3.8.6). Catalysed by glutaryl-CoA dehydrogenase: AB431_02250.
- Crotonoyl-CoA => (S)-3-Hydroxybutanoyl-CoA. (S)-3-Hydroxybutanoyl-CoA <=> Crotonoyl-CoA + H2O (R03026, EC 4.2.1.17). Catalysed by enoyl-CoA hydratase: AB431_06215, AB431_21035, AB431_13560, AB431_10095; 3-hydroxyacyl-CoA dehydrogenase / enoyl-CoA hydratase / 3-hydroxybutyryl-CoA epimerase: AB431_24730.
- (S)-3-Hydroxybutanoyl-CoA => Acetoacetyl-CoA. (S)-3-Hydroxybutanoyl-CoA + NAD+ <=> Acetoacetyl-CoA + NADH + H+ (R01975, EC 1.1.1.35). Catalysed by 3-hydroxyacyl-CoA dehydrogenase / enoyl-CoA hydratase / 3-hydroxybutyryl-CoA epimerase: AB431_24730.
- Acetoacetyl-CoA => Acetyl-CoA. 2 Acetyl-CoA <=> CoA + Acetoacetyl-CoA (R00238, EC 2.3.1.16, 2.3.1.9). Catalysed by acetyl-CoA C-acetyltransferase: AB431_22120, AB431_24305, AB431_21555, AB431_21640, AB431_16825, AB431_24735, AB431_06235, AB431_26290, AB431_01990, AB431_25115, AB431_24075, AB431_26420, AB431_26485, AB431_24975, AB431_07365.
- 5-Hydroxykynurenamine => 4,6-Dihydroxyquinoline. 5-Hydroxykynurenamine + H2O + Oxygen <=> 4,6-Dihydroxyquinoline + Ammonia + Hydrogen peroxide + H2O (R04908, EC 1.4.3.4). Catalysed by monoamine oxidase: AB431_20565, AB431_27655, AB431_08650.
- Serotonin => 5-Hydroxyindoleacetaldehyde. Serotonin + H2O + Oxygen <=> 5-Hydroxyindoleacetaldehyde + Ammonia + Hydrogen peroxide (R02908, EC 1.4.3.4). Catalysed by monoamine oxidase: AB431_20565, AB431_27655, AB431_08650.
- 5-Hydroxyindoleacetaldehyde => 5-Hydroxyindoleacetate. 5-Hydroxyindoleacetaldehyde + NAD+ + H2O <=> 5-Hydroxyindoleacetate + H+ + NADH (R04903, EC 1.2.1.3). Catalysed by aldehyde dehydrogenase (NAD+): AB431_01340, AB431_25825, AB431_25960, AB431_23725, AB431_17305, AB431_24950, AB431_14095, AB431_09530, AB431_00640, AB431_16840, AB431_19150, AB431_21655, AB431_21915, AB431_01895, AB431_08160, AB431_14290.
- Tryptamine => Indole-3-acetaldehyde. Tryptamine + H2O + Oxygen <=> Indole-3-acetaldehyde + Ammonia + Hydrogen peroxide (R02173, EC 1.4.3.4). Catalysed by monoamine oxidase: AB431_20565, AB431_27655, AB431_08650.

This pathway is Tryptophan metabolism - Mycobacterium sp. EPa45.
KEGG pathway mye00380
Class: Metabolism > Amino acid metabolism
